One subsystem of BiGGr 562_29033, a genome-scale metabolic model of Escherichia coli (genome 562.29033): 18 reactions and 20 genes.
The model file names no subsystems; reactions are grouped by the subsystem or pathway that their identifiers have in BiGG, VMH, KEGG or MetaCyc, so a group may be only a fragment of its pathway.

1. L-threonine dehydrogenase, EC 1.1.1.103
   NAD(1-) + L-threonine zwitterion → L-2-amino-3-oxobutanoic acid + hydron + NADH(2-)  (cytosol)
   Genes: IHPHHPKO_04531 or IHPHHPKO_04502

2. glycine C-acetyltransferase, EC 2.3.1.29, 2.3.1.37
   acetyl-CoA(4-) + glycine ⇌ L-2-amino-3-oxobutanoic acid + coenzyme A(4-)  (cytosol)
   Genes: IHPHHPKO_04532

3. (S)-alpha-hydroxyglutarate dehydrogenase, EC 1.1.1.272, 1.1.1.399, 1.1.1.
   (S)-2-hydroxyglutarate(2-) + NAD(1-) ⇌ 2-oxoglutarate(2-) + hydron + NADH(2-)  (cytosol)
   Genes: IHPHHPKO_03835

4. (R)-alpha-hydroxyglutarate dehydrogenase
   NAD(1-) + (R)-2-hydroxyglutarate(2-) ⇌ 2-oxoglutarate(2-) + hydron + NADH(2-)  (cytosol)
   Genes: IHPHHPKO_03835

5. L-serine dehydrogenase, EC 1.1.1.276
   NADP(3-) + L-serine ⇌ L-3-oxoalanine zwitterion + hydron + NADPH(4-)  (cytosol)
   Genes: IHPHHPKO_02394

6. D-serine dehydrogenase
   NADP(3-) + D-serine ⇌ L-3-oxoalanine zwitterion + hydron + NADPH(4-)  (cytosol)
   Genes: IHPHHPKO_02394

7. glycerate kinase, EC 2.7.1.165, 2.7.1.31
   ATP(4-) + D-glycerate → 2-phosphonato-D-glycerate(3-) + ADP(3-) + hydron  (cytosol)
   Genes: IHPHHPKO_04019

8. phospho-L-serine phosphatase (periplasmic), EC 3.1.3.3
   H2O + O-phosphonato-L-serine(2-) → phosphate + L-serine  (periplasm)
   Genes: IHPHHPKO_00318 or IHPHHPKO_01169

9. sarcosine oxidase, EC 1.5.3.1
   H2O + dioxygen + sarcosine → formaldehyde + glycine + hydrogen peroxide  (cytosol)
   Genes: IHPHHPKO_01892

10. glycine hydroxymethyltransferase, reversible, EC 2.1.2.1
   L-serine + (6S)-5,6,7,8-tetrahydrofolate(2-) ⇌ glycine + H2O + (6R)-5,10-methylenetetrahydrofolate(2-)  (cytosol)
   Genes: IHPHHPKO_03421

11. 4-hydroxy-L-threonine aldolase
   4-hydroxy-L-threonine ⇌ (Z)-1,2-ethenediol + glycine  (cytosol)
   Genes: IHPHHPKO_01642

12. N-methyltryptophan oxidase, EC 1.5.3.2
   3-(1H-indol-3-yl)-2-(methylamino)propanoic acid + H2O + dioxygen → formaldehyde + hydrogen peroxide + L-tryptophan zwitterion  (cytosol)
   Genes: IHPHHPKO_01892

13. phosphoglycerate dehydrogenase, EC 1.1.1.95
   3-phosphonato-D-glycerate(3-) + NAD(1-) → 3-phosphonatooxypyruvate(3-) + hydron + NADH(2-)  (cytosol)
   Genes: IHPHHPKO_03835

14. phosphoserine transaminase, EC 2.6.1.52
   3-phosphonatooxypyruvate(3-) + L-glutamate(1-) → 2-oxoglutarate(2-) + O-phosphonato-L-serine(2-)  (cytosol)
   Genes: IHPHHPKO_01744

15. phosphoserine phosphatase (L-serine), EC 3.1.3.3
   H2O + O-phosphonato-L-serine(2-) → phosphate + L-serine  (cytosol)
   Genes: IHPHHPKO_00747

16. L-serine deaminase, EC 4.3.1.15, 4.3.1.17, 4.3.1.19
   L-serine → ammonium + pyruvate  (cytosol)
   Genes: IHPHHPKO_04010 or IHPHHPKO_02639 or IHPHHPKO_03691 or IHPHHPKO_04624 or IHPHHPKO_04015

17. D-serine deaminase, EC 4.3.1.18
   D-serine → ammonium + pyruvate  (cytosol)
   Genes: IHPHHPKO_00447

18. S-2-hydroxyglutarate oxidase
   (S)-2-hydroxyglutarate(2-) + dioxygen → 2-oxoglutarate(2-) + hydrogen peroxide  (cytosol)
   Genes: IHPHHPKO_03539

Genes: IHPHHPKO_04010, IHPHHPKO_02639, IHPHHPKO_03691, IHPHHPKO_04624, IHPHHPKO_04015, IHPHHPKO_04531, IHPHHPKO_04502, IHPHHPKO_03421, IHPHHPKO_04532, IHPHHPKO_04019, IHPHHPKO_01744, IHPHHPKO_00747, IHPHHPKO_03835, IHPHHPKO_00318, IHPHHPKO_01169, IHPHHPKO_01892, IHPHHPKO_00447, IHPHHPKO_02394, IHPHHPKO_03539, IHPHHPKO_01642

Subsystem: Glycine and Serine Metabolism